Fatty acid activation in Hungatella hathewayi DSM 13479
Subsystem of Clostridium hathewayi DSM 13479 (cgj-tang/MAMBO_MCMC_run), a genome-scale metabolic model of Hungatella hathewayi DSM 13479. It holds 4 reactions and 1 gene.
The model file names no subsystems; reactions are grouped by the subsystem or pathway that their identifiers have in BiGG, VMH, KEGG or MetaCyc, so a group may be only a fragment of its pathway.

1. fatty-acid--CoA ligase (hexadecanoate), EC 6.2.1.3
   ATP + CoA + Hexadecanoate (n-C16:0) <-> AMP + Palmitoyl-CoA (n-C16:0CoA) + Diphosphate  (cytosol)
   Genes: g.26553.CDS.324 [g36]

2. fatty-acid--CoA ligase (hexadecenoate), EC 3.1.2.14
   ATP + CoA + Hexadecenoate (n-C16:1) <-> AMP + Hexadecenoyl-CoA (n-C16:1CoA) + Diphosphate  (cytosol)
   Genes: g.26553.CDS.324 [g36]

3. fatty-acid--CoA ligase (octadecanoate), EC 6.2.1.3
   ATP + CoA + octadecanoate (n-C18:0) <-> AMP + Diphosphate + Stearoyl-CoA (n-C18:0CoA)  (cytosol)
   Genes: g.26553.CDS.324 [g36]

4. fatty-acid--CoA ligase (octadecenoate), EC 6.2.1.3
   ATP + CoA + octadecenoate (n-C18:1) <-> AMP + Octadecenoyl-CoA (n-C18:1CoA) + Diphosphate  (cytosol)
   Genes: g.26553.CDS.324 [g36]